One subsystem of AGORA2 Sarcina nov ERR1022285, a genome-scale metabolic model of Sarcina nov ERR1022285, version 2.01: 4 reactions and 2 genes.

reaction | equation | compartment | EC | gene rule | PMID
Aminobutyraldehyde Dehydrogenase | 4-Aminobutanal + Water + Nicotinamide adenine dinucleotide → 4-Aminobutanoate + 2 proton + Nicotinamide adenine dinucleotide - reduced | cytosol | 1.2.1.-, 1.2.1.19, 1.2.1.3 | ERR1022285.contigs.RAST.CDS.1357 | -
4-Aminobutyraldehyde:nad[c]+ oxidoreductase | 4-Aminobutanal + Water + Nicotinamide adenine dinucleotide phosphate ⇌ 4-Aminobutanoate + 2 proton + Nicotinamide adenine dinucleotide phosphate - reduced | cytosol | 1.2.1.3 | ERR1022285.contigs.RAST.CDS.1357 | -
Aspartate 1-Decarboxylase | L-aspartate + proton → beta-alanine + Carbon dioxide | cytosol | 4.1.1.11, 4.1.1.15 | ERR1022285.contigs.RAST.CDS.1919 | -
Beta-Aminopropion Aldehyde:NAD+ Oxidoreductase | beta-Aminopropion aldehyde + Water + Nicotinamide adenine dinucleotide → beta-alanine + 2 proton + Nicotinamide adenine dinucleotide - reduced | cytosol | - | ERR1022285.contigs.RAST.CDS.1357 | -

Genes: ERR1022285.contigs.RAST.CDS.1357, ERR1022285.contigs.RAST.CDS.1919

Subsystem: Beta-alanine metabolism